Pantothenate and CoA biosynthesis in Ligilactobacillus agilis
Subsystem of Lactobacillus agilis strain UMNLA2 (Tjmoutinho/Lactobacillus), a genome-scale metabolic model of Ligilactobacillus agilis. It holds 11 reactions and 6 genes.
The model file names no subsystems; reactions are grouped by the subsystem or pathway that their identifiers have in BiGG, VMH, KEGG or MetaCyc, so a group may be only a fragment of its pathway.

reaction | equation | compartment | EC | gene rule | PMID
rxn12510_c: ATP:pantothenate 4'-phosphotransferase | ATP + PAN <=> ADP + H+ + 4-phosphopantothenate | cytosol | 2.7.1.33 | 1601_._11_._peg_._953 or 1601_._11_._peg_._953 | -
rxn09177_c: (R)-4'-Phosphopantothenate:L-cysteine ligase | CTP + L-Cysteine + 4-phosphopantothenate => PPi + CMP + 2 H+ + (R)-4'-Phosphopantothenoyl-L-cysteine | cytosol | 6.3.2.5 | 1601_._11_._peg_._1705 | -
rxn03047_c: ATP:pantothenate 4'-phosphotransferase | ATP + N-Pantothenoylcysteine <=> ADP + H+ + (R)-4'-Phosphopantothenoyl-L-cysteine | cytosol | 2.7.1.33 | 1601_._11_._peg_._953 | -
rxn02341_c: N-[(R)-4'-Phosphopantothenoyl]-L-cysteine carboxy-lyase | H+ + (R)-4'-Phosphopantothenoyl-L-cysteine => CO2 + Phosphopantetheine | cytosol | 4.1.1.36 | 1601_._11_._peg_._1705 and 1601_._11_._peg_._1705 | -
rxn02175_c: ATP:pantetheine-4'-phosphate adenylyltransferase | ATP + Phosphopantetheine <=> PPi + Dephospho-CoA | cytosol | 2.7.7.3 | 1601_._11_._peg_._77 | -
rxn00100_c: ATP:dephospho-CoA 3'-phosphotransferase | ATP + Dephospho-CoA => ADP + CoA + H+ | cytosol | 2.7.1.24 | 1601_._11_._peg_._334 | -
rxn02128_c: ATP:pantothenate 4'-phosphotransferase | ATP + Pantetheine <=> ADP + H+ + Phosphopantetheine | cytosol | 2.7.1.33, 2.7.1.34 | 1601_._11_._peg_._953 | -
rxn06022_c: [Acyl-carrier-protein] 4'-pantetheine-phosphohydrolase | 2 H+ + Phosphopantetheine + apo-ACP => H2O + ACP | cytosol | 3.1.4.14 | - | -
rxn12512_c: (R)-4'-Phosphopantothenate:L-cysteine ligase | ATP + L-Cysteine + 4-phosphopantothenate => PPi + AMP + 2 H+ + (R)-4'-Phosphopantothenoyl-L-cysteine | cytosol | 6.3.2.5, 6.3.2.51 | 1601_._11_._peg_._1705 | -
rxn01790_c: (R)-Pantoate:NADP+ 2-oxidoreductase | NADP + Pantoate <=> NADPH + H+ + 2-Dehydropantoate | cytosol | 1.1.1.169 | 1601_._11_._peg_._1364 or 1601_._11_._peg_._1364 | -
rxn00912_c: 5,10-Methylenetetrahydrofolate:3-methyl-2-oxobutanoate hydroxymethyltransferase | H2O + 3-Methyl-2-oxobutanoate + 5-10-Methylenetetrahydrofolate <=> Tetrahydrofolate + 2-Dehydropantoate | cytosol | 2.1.2.11 | 1601_._11_._peg_._826 | -